Fatty Acid Degradation in an organism or community that the file does not name
Subsystem of iEcun (maureencarey/paradigm), a genome-scale metabolic model of an organism or community that the file does not name. It holds 13 reactions.
The model file names no subsystems; reactions are grouped by the subsystem or pathway that their identifiers have in BiGG, VMH, KEGG or MetaCyc, so a group may be only a fragment of its pathway.

1. Fatty acid  CoA ligase  octadecanoate, EC 6.2.1.3
   ATP + CoA + Octadecanoate (n-C18:0) → AMP + Diphosphate + Stearyl CoA n C180CoA  (cytoplasm)

2. Fatty acid  CoA ligase  tetradecanoate
   ATP + CoA + Tetradecanoate (n-C14:0) → AMP + Diphosphate + Tetradecanoyl-CoA (n-C14:0CoA)  (cytoplasm)

3. Fatty acid oxidation
   7 CoA + 7 H2O + Hexadecenoyl-CoA (n-C16:1CoA) + 7 NAD+ + NADPH + 7 O2 → 8 Acetyl-CoA + 7 Hydrogen peroxide + 6 H+ + 7 NADH + NADP+  (cytoplasm)

4. Fatty acid oxidation  octanoyl CoA   peroxisomal
   3 CoA + 3 H2O + 3 NAD+ + 3 O2 + Octanoyl-CoA (n-C8:0CoA) → 4 Acetyl-CoA + 3 Hydrogen peroxide + 3 H+ + 3 NADH  (cytoplasm)

5. Fatty acid oxidation
   6 CoA + 6 H2O + 6 NAD+ + NADPH + 6 O2 + Tetradecenoyl-CoA (n-C14:1CoA) → 7 Acetyl-CoA + 6 Hydrogen peroxide + 5 H+ + 6 NADH + NADP+  (cytoplasm)

6. Fatty acid oxidation
   7 CoA + 7 H2O + Hexadecenoyl-CoA (n-C16:1CoA) + 7 NAD+ + 6 O2 → 8 Acetyl-CoA + 6 Hydrogen peroxide + 7 H+ + 7 NADH  (cytoplasm)

7. Fatty acid oxidation
   8 CoA + 8 H2O + 8 NAD+ + NADPH + 8 O2 + Octadecenoyl-CoA (n-C18:1CoA) → 9 Acetyl-CoA + 8 Hydrogen peroxide + 7 H+ + 8 NADH + NADP+  (cytoplasm)

8. Fatty acid oxidation
   8 CoA + 8 H2O + 8 NAD+ + 7 O2 + Octadecenoyl-CoA (n-C18:1CoA) → 9 Acetyl-CoA + 7 Hydrogen peroxide + 8 H+ + 8 NADH  (cytoplasm)

9. Fatty acid oxidation
   8 CoA + 8 H2O + 8 NAD+ + 2 NADPH + 8 O2 + Octadecynoyl CoA n C182CoA → 9 Acetyl-CoA + 8 Hydrogen peroxide + 6 H+ + 8 NADH + 2 NADP+  (cytoplasm)

10. Fatty acid oxidation
   8 CoA + 8 H2O + 8 NAD+ + NADPH + 7 O2 + Octadecynoyl CoA n C182CoA → 9 Acetyl-CoA + 7 Hydrogen peroxide + 7 H+ + 8 NADH + NADP+  (cytoplasm)

11. Fatty acid oxidation  tetradecansoyl CoA   peroxisomal
   3 CoA + 3 H2O + 3 NAD+ + 3 O2 + Tetracosanoyl CoA n C240CoA → 3 Acetyl-CoA + 3 Hydrogen peroxide + 3 H+ + 3 NADH + Stearoyl-CoA (n-C18:0CoA)  (cytoplasm)

12. Fatty acid oxidation
   6 CoA + 6 H2O + 6 NAD+ + 5 O2 + Tetradecenoyl-CoA (n-C14:1CoA) → 7 Acetyl-CoA + 5 Hydrogen peroxide + 6 H+ + 6 NADH  (cytoplasm)

13. Fatty acid oxidation
   8 CoA + 8 H2O + 8 NAD+ + 6 O2 + Octadecynoyl CoA n C182CoA → 9 Acetyl-CoA + 6 Hydrogen peroxide + 8 H+ + 8 NADH  (cytoplasm)